36874.15 (emmamglass/ProbioticsAndWomensHealth): D-Glutamine and D-glutamate metabolism
Organism: Porphyromonas cangingivalis
3 reactions and 3 genes.
The model file names no subsystems; reactions are grouped by the subsystem or pathway that their identifiers have in BiGG, VMH, KEGG or MetaCyc, so a group may be only a fragment of its pathway.
Gene identifiers with a prefix, such as pcag:NCTC12856_00400, appear to be sequence matches in KEGG and can belong to other species.

1. Glutamate Racemase, EC 5.1.1.3
   L-Glutamate ⇌ D-Glutamate  (cytosol)
   Genes: pcag:NCTC12856_00400

2. UDP-N-acetylmuramoyl-L-alanine:D-glutamate ligase(ADP-forming), EC 6.3.2.9
   UDP-N-acetylmuramoyl-L-alanine + D-Glutamate + ATP → UDP-N-acetylmuramoyl-L-alanyl-D-glutamate + ADP + Phosphate + H+  (cytosol)
   Genes: pcag:NCTC12856_01146

3. UDP-N-acetylmuramate:L-alanine ligase (ADP-forming), EC 6.3.2.8
   UDP-MurNAc + ATP + L-Alanine → ADP + Phosphate + H+ + UDP-N-acetylmuramoyl-L-alanine  (cytosol)
   Genes: pcag:NCTC12856_00296